P2_D5 (Mvgnu/glyclact): Alternate Carbon, Levulinate Metabolism
Organism: an organism or community that the file does not name
7 reactions and 1 gene.
The model file names no subsystems; reactions are grouped by the subsystem or pathway that their identifiers have in BiGG, VMH, KEGG or MetaCyc, so a group may be only a fragment of its pathway.

1. Levulinate CoA ligase
   4 Oxopentanoate + ATP + CoA → 4 Oxopentanoyl CoA + AMP + Diphosphate  (cytosol)

2. 4 Oxopentanoyl CoA 4 dehydrogenase (NAD)
   4 Oxopentanoyl CoA + H+ + NADH → 4 Hydroxypentanoyl CoA + NAD+  (cytosol)
   Genes: NAIGPMMC_02150

3. 4 Hydroxypentanoyl CoA kinase
   4 Hydroxypentanoyl CoA + ATP → 4 Phosphooxypentanoyl CoA + ADP + H+  (cytosol)

4. 4 (Phosphooxy pentanoyl CoA mutase
   4 Phosphooxypentanoyl CoA → 3 Pentenoyl CoA + Phosphate  (cytosol)

5. 4 (Phosphooxy pentanoyl CoA mutase
   3 Pentenoyl CoA ⇌ 2 Pentenoyl CoA  (cytosol)

6. 4 (Phosphooxy pentanoyl CoA mutase
   2 Pentenoyl CoA + H2O → 3-Hydroxypentoyl-CoA  (cytosol)

7. 4 Oxopentanoyl CoA 4 dehydrogenase (NADP)
   4 Oxopentanoyl CoA + H+ + NADPH → 4 Hydroxypentanoyl CoA + NADP+  (cytosol)
   Genes: NAIGPMMC_02150